One subsystem of Serinicoccus-marinus (paromita98/RECONSTRUCTION-OF-GENOME-SCALE-METABOLIC-MODEL), a genome-scale metabolic model of Serinicoccus marinus: 3 reactions and 3 genes.

1. 1-Deoxy-D-xylulose-5-phosphate pyruvate-lyase (carboxylating), EC 2.2.1.7, 4.1.3.37
   H+ + Pyruvate + Glyceraldehyde3-phosphate -> CO2 + 1-deoxy-D-xylulose5-phosphate  (cytosol)
   Genes: NZ_CP043808_1_1464077_1465939
   KEGG R05636; MetaNetX MNXR97831

2. RXN-9787, EC 2.8.1.7
   L-Cysteine + a [ThiI sulfur-carrier protein]-L-cysteine -> L-Alanine + a ThiI persulfide  (cytosol)
   Genes: NZ_CP043808_1_1759729_1758572 or NZ_CP043808_1_689871_690947

3. RXN-9788, EC 2.8.1.7
   2 Reducedferredoxin + a ThiI persulfide + Adenylated-ThiS-Proteins -> AMP + 2 Oxidizedferredoxin + a [ThiI sulfur-carrier protein]-L-cysteine + C-terminal Gly-NH-CH(2)-C(O)SH residue  (cytosol)
   Genes: NZ_CP043808_1_1759729_1758572 or NZ_CP043808_1_689871_690947

Subsystem: thiazole component of thiamine diphosphate biosynthesis II